A KEGG organism pathway
Organism: Proteus sp. NMG38-2 (Prokaryotes > Bacteria > Enterobacteria > Proteus)
Derived from the reference map by orthology, which does not show that the pathway is active here.
Only part of this genome's gene assignments is listed here.

Reactions:
  UDP-N-acetyl-alpha-D-glucosamine => UDP-N-acetyl-3-(1-carboxyvinyl)-D-glucosamine. Phosphoenolpyruvate + UDP-N-acetyl-alpha-D-glucosamine <=> UDP-N-acetyl-3-(1-carboxyvinyl)-D-glucosamine + Orthophosphate (R00660, EC 2.5.1.7). Catalysed by UDP-N-acetylglucosamine 1-carboxyvinyltransferase: murA (LG402_02805).
  UDP-N-acetyl-3-(1-carboxyvinyl)-D-glucosamine => UDP-N-acetylmuramate. UDP-N-acetylmuramate + NAD+ <=> UDP-N-acetyl-3-(1-carboxyvinyl)-D-glucosamine + NADH + H+ (R03191, EC 1.3.1.98). Catalysed by UDP-N-acetylmuramate dehydrogenase: murB (LG402_00600).
  UDP-N-acetylmuramoyl-L-alanine => UDP-N-acetylmuramoyl-L-alanyl-D-glutamate. ATP + UDP-N-acetylmuramoyl-L-alanine + D-Glutamate <=> ADP + Orthophosphate + UDP-N-acetylmuramoyl-L-alanyl-D-glutamate (R02783, EC 6.3.2.9). Catalysed by UDP-N-acetylmuramoylalanine--D-glutamate ligase: murD (LG402_14935).
  UDP-N-acetylmuramoyl-L-alanyl-gamma-D-glutamyl-L-lysine + D-Alanyl-D-alanine => UDPMurNAc(oyl-L-Ala-D-gamma-Glu-L-Lys-D-Ala-D-Ala). ATP + UDP-N-acetylmuramoyl-L-alanyl-gamma-D-glutamyl-L-lysine + D-Alanyl-D-alanine <=> ADP + Orthophosphate + UDPMurNAc(oyl-L-Ala-D-gamma-Glu-L-Lys-D-Ala-D-Ala) (R04573, EC 6.3.2.10). Catalysed by UDP-N-acetylmuramoyl-tripeptide--D-alanyl-D-alanine ligase: murF (LG402_14945).
  UDPMurNAc(oyl-L-Ala-D-gamma-Glu-L-Lys-D-Ala-D-Ala) + di-trans,poly-cis-Undecaprenyl phosphate => MurAc(oyl-L-Ala-D-gamma-Glu-L-Lys-D-Ala-D-Ala)-diphospho-undecaprenol. UDPMurNAc(oyl-L-Ala-D-gamma-Glu-L-Lys-D-Ala-D-Ala) + di-trans,poly-cis-Undecaprenyl phosphate <=> UMP + MurAc(oyl-L-Ala-D-gamma-Glu-L-Lys-D-Ala-D-Ala)-diphospho-undecaprenol (R05629, EC 2.7.8.13). Catalysed by phospho-N-acetylmuramoyl-pentapeptide-transferase: mraY (LG402_14940).
  MurAc(oyl-L-Ala-D-gamma-Glu-L-Lys-D-Ala-D-Ala)-diphospho-undecaprenol => Undecaprenyl-diphospho-N-acetylmuramoyl-(N-acetylglucosamine)-L-alanyl-gamma-D-glutamyl-L-lysyl-D-alanyl-D-alanine. MurAc(oyl-L-Ala-D-gamma-Glu-L-Lys-D-Ala-D-Ala)-diphospho-undecaprenol + UDP-N-acetyl-alpha-D-glucosamine <=> Undecaprenyl-diphospho-N-acetylmuramoyl-(N-acetylglucosamine)-L-alanyl-gamma-D-glutamyl-L-lysyl-D-alanyl-D-alanine + UDP (R05662, EC 2.4.1.227). Catalysed by UDP-N-acetylglucosamine--N-acetylmuramyl-(pentapeptide) pyrophosphoryl-undecaprenol N-acetylglucosamine transferase: murG (LG402_14925).
  UDP-N-acetylmuramoyl-L-alanyl-D-glutamate => UDP-N-acetylmuramoyl-L-alanyl-gamma-D-glutamyl-meso-2,6-diaminopimelate. ATP + UDP-N-acetylmuramoyl-L-alanyl-D-glutamate + meso-2,6-Diaminoheptanedioate <=> ADP + Orthophosphate + UDP-N-acetylmuramoyl-L-alanyl-gamma-D-glutamyl-meso-2,6-diaminopimelate (R02788, EC 6.3.2.13). Catalysed by UDP-N-acetylmuramoyl-L-alanyl-D-glutamate--2,6-diaminopimelate ligase: murE (LG402_14950).
  UDP-N-acetylmuramoyl-L-alanyl-gamma-D-glutamyl-meso-2,6-diaminopimelate + D-Alanyl-D-alanine => UDP-N-acetylmuramoyl-L-alanyl-D-glutamyl-6-carboxy-L-lysyl-D-alanyl-D-alanine. ATP + UDP-N-acetylmuramoyl-L-alanyl-gamma-D-glutamyl-meso-2,6-diaminopimelate + D-Alanyl-D-alanine <=> ADP + Orthophosphate + UDP-N-acetylmuramoyl-L-alanyl-D-glutamyl-6-carboxy-L-lysyl-D-alanyl-D-alanine (R04617, EC 6.3.2.10). Catalysed by UDP-N-acetylmuramoyl-tripeptide--D-alanyl-D-alanine ligase: murF.
  UDP-N-acetylmuramoyl-L-alanyl-D-glutamyl-6-carboxy-L-lysyl-D-alanyl-D-alanine + di-trans,poly-cis-Undecaprenyl phosphate => Undecaprenyl-diphospho-N-acetylmuramoyl-L-alanyl-D-glutamyl-meso-2,6-diaminopimeloyl-D-alanyl-D-alanine. UDP-N-acetylmuramoyl-L-alanyl-D-glutamyl-6-carboxy-L-lysyl-D-alanyl-D-alanine + di-trans,poly-cis-Undecaprenyl phosphate <=> UMP + Undecaprenyl-diphospho-N-acetylmuramoyl-L-alanyl-D-glutamyl-meso-2,6-diaminopimeloyl-D-alanyl-D-alanine (R05630, EC 2.7.8.13). Catalysed by phospho-N-acetylmuramoyl-pentapeptide-transferase: mraY.
  Undecaprenyl-diphospho-N-acetylmuramoyl-L-alanyl-D-glutamyl-meso-2,6-diaminopimeloyl-D-alanyl-D-alanine => Undecaprenyl-diphospho-N-acetylmuramoyl-(N-acetylglucosamine)-L-alanyl-D-glutamyl-meso-2,6-diaminopimeloyl-D-alanyl-D-alanine. Undecaprenyl-diphospho-N-acetylmuramoyl-L-alanyl-D-glutamyl-meso-2,6-diaminopimeloyl-D-alanyl-D-alanine + UDP-N-acetyl-alpha-D-glucosamine <=> Undecaprenyl-diphospho-N-acetylmuramoyl-(N-acetylglucosamine)-L-alanyl-D-glutamyl-meso-2,6-diaminopimeloyl-D-alanyl-D-alanine + UDP (R05032, EC 2.4.1.227). Catalysed by UDP-N-acetylglucosamine--N-acetylmuramyl-(pentapeptide) pyrophosphoryl-undecaprenol N-acetylglucosamine transferase: murG.
  UDP-N-acetyl-3-(1-carboxyvinyl)-D-glucosamine => UDP-N-acetylmuramate. UDP-N-acetylmuramate + NADP+ <=> UDP-N-acetyl-3-(1-carboxyvinyl)-D-glucosamine + NADPH + H+ (R03192, EC 1.3.1.98). Catalysed by UDP-N-acetylmuramate dehydrogenase: murB.
  D-Alanine <=> D-Alanyl-D-alanine. ATP + 2 D-Alanine <=> ADP + Orthophosphate + D-Alanyl-D-alanine (R01150, EC 6.3.2.4). Catalysed by D-alanine-D-alanine ligase: ddlA (LG402_10075).
  trans,trans-Farnesyl diphosphate => di-trans,poly-cis-Undecaprenyl diphosphate. trans,trans-Farnesyl diphosphate + 8 Isopentenyl diphosphate <=> di-trans,poly-cis-Undecaprenyl diphosphate + 8 Diphosphate (R06447, EC 2.5.1.31). Catalysed by undecaprenyl diphosphate synthase: ispU (LG402_17010).
  di-trans,poly-cis-Undecaprenyl diphosphate => di-trans,poly-cis-Undecaprenyl phosphate. di-trans,poly-cis-Undecaprenyl diphosphate + H2O <=> di-trans,poly-cis-Undecaprenyl phosphate + Orthophosphate (R05627, EC 3.6.1.27). Catalysed by undecaprenyl-diphosphatase: ybjG (LG402_06380).

Other genes on the map:
  ftsI (LG402_14955): cell division protein FtsI (penicillin-binding protein 3) [K03587; EC 3.4.16.4]
  ftsW (LG402_14930): peptidoglycan glycosyltransferase [K03588; EC 2.4.99.28]
  mtgA (LG402_02900): peptidoglycan glycosyltransferase [K03814; EC 2.4.99.28]
  mrcB (LG402_04130): penicillin-binding protein 1B [K05365; EC 2.4.99.28, 3.4.16.4]
  mrcA (LG402_20105): penicillin-binding protein 1A [K05366; EC 2.4.99.28, 3.4.16.4]
  pbpC (LG402_13855): penicillin-binding protein 1C [K05367; EC 2.4.99.28]
  pbpC (LG402_16710): penicillin-binding protein 1C [K05367; EC 2.4.99.28]
  mrdA (LG402_05270): penicillin-binding protein 2 [K05515; EC 3.4.16.4]
  mrdB (LG402_05265): peptidoglycan glycosyltransferase [K05837; EC 2.4.99.28]

The pathway described above: Peptidoglycan biosynthesis - Proteus sp. NMG38-2
KEGG pathway pron00550
Class: Metabolism > Glycan biosynthesis and metabolism
